Model Exported from COBRA Toolbox (emilpaulitz/PCM): Histidine metabolism
Organism: Arabidopsis thaliana
10 reactions and 8 genes.

- Diphosphate, Pyrophosphate + 1-(5-Phospho-D-ribosyl)-ATP ⇌ Adenosine 5-triphosphate + 6 H+, proton + 5-Phosphoribosyl 1-pyrophosphate in the chloroplast. 1-(5-phospho-D-ribosyl)-ATP:diphosphate phospho-alpha-D-ribosyl-transferase (EC 2.4.2.17), encoded by HHK36_004420 or lcl_JABCRI010000024.1_prot_KAF8376989.1_83. Rhea 18473, 18474; KEGG R01071; MetaNetX MNXR153057.
- NAD+ + L-histidinol ⇌ NADH + H+, proton + L-histidinal in the chloroplast. L-histidinol:NAD+ oxidoreductase (EC 1.1.1.23), encoded by lcl_JABCRI010000012.1_prot_KAF8396313.1_361. Rhea 33799, 33800; KEGG R03012; MetaNetX MNXR147964.
- alpha-Ketoglutarate, 2-Oxoglutarate + H+, proton + L-Histidinol phosphate ⇌ Glutamate + 3-(Imidazol-4-yl)-2-oxopropyl phosphate in the chloroplast. 5-Amino-2-oxopentanoate:2-oxoglutarate aminotransferase (EC 2.6.1.9), no gene assigned. Rhea 23744, 23745; KEGG R03243; MetaNetX MNXR95852.
- H2O, water + NAD+ + L-histidinal → NADH + H+, proton + L-Histidine in the chloroplast. L-histidinal:NAD+ oxidoreductase (EC 1.1.1.23), encoded by lcl_JABCRI010000012.1_prot_KAF8396313.1_361. Rhea 33803, 33804; KEGG R01163; MetaNetX MNXR147168.
- H2O, water + L-Histidinol phosphate → Orthophosphate + 2 H+, proton + L-histidinol in the chloroplast. L-histidinol-phosphate phosphohydrolase (EC 3.1.3.15), no gene assigned. Rhea 14465, 14466; KEGG R03013; MetaNetX MNXR100642.
- D-erythro-1-(Imidazol-4-yl)glycerol 3-phosphate → H2O, water + 3-(Imidazol-4-yl)-2-oxopropyl phosphate in the chloroplast. D-erythro-1-(Imidazol-4-yl)glycerol 3-phosphate hydro-lyase (EC 4.2.1.19), encoded by HHK36_022699 or HHK36_022761 or HHK36_026728 or lcl_JABCRI010000016.1_prot_KAF8392419.1_696 or lcl_JABCRI010000020.1_prot_KAF8388062.1_494. Rhea 11040, 11041; KEGG R03457; MetaNetX MNXR100813.
- H2O, water + 1-(5-Phospho-D-ribosyl)-ATP → Diphosphate, Pyrophosphate + 3 H+, proton + Phosphoribosyl-AMP in the chloroplast. Phosphoribosyl-ATP pyrophosphohydrolase (EC 3.6.1.31), no gene assigned. Rhea 22828, 22829; KEGG R04035; MetaNetX MNXR146121.
- H2O, water + Phosphoribosyl-AMP → 5-(5-Phospho-D-ribosylaminoformimino)-1-(5-phosphoribosyl)-imidazole-4-carboxamide in the chloroplast. 1-(5-phospho-D-ribosyl)-AMP 1,6-hydrolase (EC 3.5.4.19), no gene assigned. Rhea 20049, 20050; KEGG R04037; MetaNetX MNXR146119.
- 5-(5-Phospho-D-ribosylaminoformimino)-1-(5-phosphoribosyl)-imidazole-4-carboxamide → N-(5'-Phospho-D-1'-ribulosylformimino)-5-amino-1-(5''-phospho-D-ribosyl)-4-imidazolecarboxamide in the chloroplast. N-(5'-phospho-D-ribosylformimino)-5-amino-1- (5''-phospho-D-ribosyl)-4-imidazolecarboxamide ketol-isomerase; (EC 5.3.1.16), no gene assigned. Rhea 15469, 15470; KEGG R04640; MetaNetX MNXR103169.
- Glutamine + N-(5'-Phospho-D-1'-ribulosylformimino)-5-amino-1-(5''-phospho-D-ribosyl)-4-imidazolecarboxamide → Glutamate + 3 H+, proton + D-erythro-1-(Imidazol-4-yl)glycerol 3-phosphate + 5-amino-1-(5-phospho-D-ribosyl)imidazole-4-carboxamide in the chloroplast. 5-[(5-phospho-1-deoxy-D-ribulos-1-ylamino)methylideneamino]-1-(5-phospho-beta-D-ribosyl)imidazole-4-carboxamide D-erythro-1-(imidazol-4-yl)glycerol 3-phosphate-lyase (L-glutamine-hydrolysing; 5-amino-1-(5-phospho-beta-D-ribosyl)imidazole-4-carboxamide-forming) (EC 4.3.2.10), no gene assigned. Rhea 24793, 24794; KEGG R04558; MetaNetX MNXR188249.